Fatty acid metabolism - Chryseobacterium salivictor
KEGG pathway csal01212
Organism: Chryseobacterium salivictor (Prokaryotes > Bacteria > Bacteroidota > Chryseobacterium)
Derived from the reference map by orthology, which does not show that the pathway is active here.
Only part of this genome's gene assignments is listed here.
Class: Pathway map

[Fatty acid biosynthesis, elongation (module M00083, complete in this genome)]
Step 1: Acetyl-[acyl-carrier protein] + Malonyl-[acyl-carrier protein] => Acetoacetyl-[acp]. Acetyl-[acyl-carrier protein] + Malonyl-[acyl-carrier protein] <=> Acetoacetyl-[acp] + CO2 + Acyl-carrier protein (R04355, EC 2.3.1.179, 2.3.1.41). Catalysed by 3-oxoacyl-[acyl-carrier-protein] synthase I: fabB (NBC122_00028); 3-oxoacyl-[acyl-carrier-protein] synthase II: fabF (NBC122_01173).
Step 2: Acetoacetyl-[acp] => (3R)-3-Hydroxybutanoyl-[acyl-carrier protein]. (3R)-3-Hydroxybutanoyl-[acyl-carrier protein] + NADP+ <=> Acetoacetyl-[acp] + NADPH + H+ (R04533, EC 1.1.1.100). Catalysed by 3-oxoacyl-[acyl-carrier protein] reductase: fabG_1 (NBC122_00933).
Step 3: (3R)-3-Hydroxybutanoyl-[acyl-carrier protein] => But-2-enoyl-[acyl-carrier protein]. (3R)-3-Hydroxybutanoyl-[acyl-carrier protein] <=> But-2-enoyl-[acyl-carrier protein] + H2O (R04428, EC 4.2.1.59). Catalysed by 3-hydroxyacyl-[acyl-carrier-protein] dehydratase: fabZ (NBC122_00027); UDP-3-O-[3-hydroxymyristoyl] N-acetylglucosamine deacetylase / 3-hydroxyacyl-[acyl-carrier-protein] dehydratase: lpxC (NBC122_00473).
Step 4: But-2-enoyl-[acyl-carrier protein] => Butyryl-[acp]. Butyryl-[acp] + NAD+ <=> But-2-enoyl-[acyl-carrier protein] + NADH + H+ (R04429, EC 1.3.1.9). Catalysed by enoyl-[acyl-carrier protein] reductase I: fabI (NBC122_01091); enoyl-[acyl-carrier protein] reductase II: NBC122_01724. Alternatively: Butyryl-[acp] + NADP+ <=> But-2-enoyl-[acyl-carrier protein] + NADPH + H+ (R04430, EC 1.3.1.10, 1.3.1.104). Catalysed by enoyl-[acyl-carrier protein] reductase I: fabI; enoyl-[acyl-carrier protein] reductase III: fabL (NBC122_00026).
Step 5: Butyryl-[acp] + Malonyl-[acyl-carrier protein] => 3-Oxohexanoyl-[acp]. Butyryl-[acp] + Malonyl-[acyl-carrier protein] <=> 3-Oxohexanoyl-[acp] + CO2 + Acyl-carrier protein (R04952, EC 2.3.1.179, 2.3.1.41). Catalysed by 3-oxoacyl-[acyl-carrier-protein] synthase I: fabB; 3-oxoacyl-[acyl-carrier-protein] synthase II: fabF.
Step 6: 3-Oxohexanoyl-[acp] => (3R)-3-Hydroxyhexanoyl-[acyl-carrier protein]. (3R)-3-Hydroxyhexanoyl-[acyl-carrier protein] + NADP+ <=> 3-Oxohexanoyl-[acp] + NADPH + H+ (R04953, EC 1.1.1.100). Catalysed by 3-oxoacyl-[acyl-carrier protein] reductase: fabG_1.
Step 7: (3R)-3-Hydroxyhexanoyl-[acyl-carrier protein] => trans-Hex-2-enoyl-[acp]. (3R)-3-Hydroxyhexanoyl-[acyl-carrier protein] <=> trans-Hex-2-enoyl-[acp] + H2O (R04954, EC 4.2.1.59). Catalysed by 3-hydroxyacyl-[acyl-carrier-protein] dehydratase: fabZ; UDP-3-O-[3-hydroxymyristoyl] N-acetylglucosamine deacetylase / 3-hydroxyacyl-[acyl-carrier-protein] dehydratase: lpxC.
Step 8: trans-Hex-2-enoyl-[acp] => Hexanoyl-[acp]. Hexanoyl-[acp] + NAD+ <=> trans-Hex-2-enoyl-[acp] + NADH + H+ (R04955, EC 1.3.1.9). Catalysed by enoyl-[acyl-carrier protein] reductase I: fabI; enoyl-[acyl-carrier protein] reductase II: NBC122_01724. Alternatively: Hexanoyl-[acp] + NADP+ <=> trans-Hex-2-enoyl-[acp] + NADPH + H+ (R04956, EC 1.3.1.10, 1.3.1.104). Catalysed by enoyl-[acyl-carrier protein] reductase I: fabI; enoyl-[acyl-carrier protein] reductase III: fabL.
Step 9: Hexanoyl-[acp] + Malonyl-[acyl-carrier protein] => 3-Oxooctanoyl-[acp]. Hexanoyl-[acp] + Malonyl-[acyl-carrier protein] <=> 3-Oxooctanoyl-[acp] + CO2 + Acyl-carrier protein (R04957, EC 2.3.1.179, 2.3.1.41). Catalysed by 3-oxoacyl-[acyl-carrier-protein] synthase I: fabB; 3-oxoacyl-[acyl-carrier-protein] synthase II: fabF.
Step 10: 3-Oxooctanoyl-[acp] => (3R)-3-Hydroxyoctanoyl-[acyl-carrier protein]. (3R)-3-Hydroxyoctanoyl-[acyl-carrier protein] + NADP+ <=> 3-Oxooctanoyl-[acp] + NADPH + H+ (R04536, EC 1.1.1.100). Catalysed by 3-oxoacyl-[acyl-carrier protein] reductase: fabG_1.
Step 11: (3R)-3-Hydroxyoctanoyl-[acyl-carrier protein] => trans-Oct-2-enoyl-[acp]. (3R)-3-Hydroxyoctanoyl-[acyl-carrier protein] <=> trans-Oct-2-enoyl-[acp] + H2O (R04537, EC 4.2.1.59). Catalysed by 3-hydroxyacyl-[acyl-carrier-protein] dehydratase: fabZ; UDP-3-O-[3-hydroxymyristoyl] N-acetylglucosamine deacetylase / 3-hydroxyacyl-[acyl-carrier-protein] dehydratase: lpxC.
Step 12: trans-Oct-2-enoyl-[acp] => Octanoyl-[acp]. Octanoyl-[acp] + NAD+ <=> trans-Oct-2-enoyl-[acp] + NADH + H+ (R04958, EC 1.3.1.9). Catalysed by enoyl-[acyl-carrier protein] reductase I: fabI; enoyl-[acyl-carrier protein] reductase II: NBC122_01724. Alternatively: Octanoyl-[acp] + NADP+ <=> trans-Oct-2-enoyl-[acp] + NADPH + H+ (R04959, EC 1.3.1.10, 1.3.1.104). Catalysed by enoyl-[acyl-carrier protein] reductase I: fabI; enoyl-[acyl-carrier protein] reductase III: fabL.
Step 13: Octanoyl-[acp] + Malonyl-[acyl-carrier protein] => 3-Oxodecanoyl-[acp]. Octanoyl-[acp] + Malonyl-[acyl-carrier protein] <=> 3-Oxodecanoyl-[acp] + CO2 + Acyl-carrier protein (R04960, EC 2.3.1.179, 2.3.1.41). Catalysed by 3-oxoacyl-[acyl-carrier-protein] synthase I: fabB; 3-oxoacyl-[acyl-carrier-protein] synthase II: fabF.
Step 14: 3-Oxodecanoyl-[acp] => (3R)-3-Hydroxydecanoyl-[acyl-carrier protein]. (3R)-3-Hydroxydecanoyl-[acyl-carrier protein] + NADP+ <=> 3-Oxodecanoyl-[acp] + NADPH (R04534, EC 1.1.1.100). Catalysed by 3-oxoacyl-[acyl-carrier protein] reductase: fabG_1.
Step 15: (3R)-3-Hydroxydecanoyl-[acyl-carrier protein] => trans-Dec-2-enoyl-[acp]. (3R)-3-Hydroxydecanoyl-[acyl-carrier protein] <=> trans-Dec-2-enoyl-[acp] + H2O (R04535, EC 4.2.1.59). Catalysed by 3-hydroxyacyl-[acyl-carrier-protein] dehydratase: fabZ; UDP-3-O-[3-hydroxymyristoyl] N-acetylglucosamine deacetylase / 3-hydroxyacyl-[acyl-carrier-protein] dehydratase: lpxC.
Step 16: trans-Dec-2-enoyl-[acp] => Decanoyl-[acp]. Decanoyl-[acp] + NAD+ <=> trans-Dec-2-enoyl-[acp] + NADH + H+ (R04961, EC 1.3.1.9). Catalysed by enoyl-[acyl-carrier protein] reductase I: fabI; enoyl-[acyl-carrier protein] reductase II: NBC122_01724. Alternatively: Decanoyl-[acp] + NADP+ <=> trans-Dec-2-enoyl-[acp] + NADPH + H+ (R04962, EC 1.3.1.10, 1.3.1.104). Catalysed by enoyl-[acyl-carrier protein] reductase I: fabI; enoyl-[acyl-carrier protein] reductase III: fabL.
Step 17: Decanoyl-[acp] + Malonyl-[acyl-carrier protein] => 3-Oxododecanoyl-[acp]. Decanoyl-[acp] + Malonyl-[acyl-carrier protein] <=> 3-Oxododecanoyl-[acp] + CO2 + Acyl-carrier protein (R04963, EC 2.3.1.179, 2.3.1.41). Catalysed by 3-oxoacyl-[acyl-carrier-protein] synthase I: fabB; 3-oxoacyl-[acyl-carrier-protein] synthase II: fabF.
Step 18: 3-Oxododecanoyl-[acp] => (3R)-3-Hydroxydodecanoyl-[acyl-carrier protein]. (3R)-3-Hydroxydodecanoyl-[acyl-carrier protein] + NADP+ <=> 3-Oxododecanoyl-[acp] + NADPH + H+ (R04964, EC 1.1.1.100). Catalysed by 3-oxoacyl-[acyl-carrier protein] reductase: fabG_1.
Step 19: (3R)-3-Hydroxydodecanoyl-[acyl-carrier protein] => trans-Dodec-2-enoyl-[acp]. (3R)-3-Hydroxydodecanoyl-[acyl-carrier protein] <=> trans-Dodec-2-enoyl-[acp] + H2O (R04965, EC 4.2.1.59). Catalysed by 3-hydroxyacyl-[acyl-carrier-protein] dehydratase: fabZ; UDP-3-O-[3-hydroxymyristoyl] N-acetylglucosamine deacetylase / 3-hydroxyacyl-[acyl-carrier-protein] dehydratase: lpxC.
Step 20: trans-Dodec-2-enoyl-[acp] => Dodecanoyl-[acyl-carrier protein]. Dodecanoyl-[acyl-carrier protein] + NAD+ <=> trans-Dodec-2-enoyl-[acp] + NADH + H+ (R04724, EC 1.3.1.9). Catalysed by enoyl-[acyl-carrier protein] reductase I: fabI; enoyl-[acyl-carrier protein] reductase II: NBC122_01724. Alternatively: Dodecanoyl-[acyl-carrier protein] + NADP+ <=> trans-Dodec-2-enoyl-[acp] + NADPH + H+ (R04725, EC 1.3.1.10, 1.3.1.104). Catalysed by enoyl-[acyl-carrier protein] reductase I: fabI; enoyl-[acyl-carrier protein] reductase III: fabL.
Step 21: Dodecanoyl-[acyl-carrier protein] + Malonyl-[acyl-carrier protein] => 3-Oxotetradecanoyl-[acp]. Dodecanoyl-[acyl-carrier protein] + Malonyl-[acyl-carrier protein] <=> 3-Oxotetradecanoyl-[acp] + CO2 + Acyl-carrier protein (R04726, EC 2.3.1.179, 2.3.1.41). Catalysed by 3-oxoacyl-[acyl-carrier-protein] synthase I: fabB; 3-oxoacyl-[acyl-carrier-protein] synthase II: fabF.
Step 22: 3-Oxotetradecanoyl-[acp] => (3R)-3-Hydroxytetradecanoyl-[acyl-carrier protein]. (3R)-3-Hydroxytetradecanoyl-[acyl-carrier protein] + NADP+ <=> 3-Oxotetradecanoyl-[acp] + NADPH + H+ (R04566, EC 1.1.1.100). Catalysed by 3-oxoacyl-[acyl-carrier protein] reductase: fabG_1.
Step 23: (3R)-3-Hydroxytetradecanoyl-[acyl-carrier protein] => trans-Tetradec-2-enoyl-[acp]. (3R)-3-Hydroxytetradecanoyl-[acyl-carrier protein] <=> trans-Tetradec-2-enoyl-[acp] + H2O (R04568, EC 4.2.1.59). Catalysed by 3-hydroxyacyl-[acyl-carrier-protein] dehydratase: fabZ; UDP-3-O-[3-hydroxymyristoyl] N-acetylglucosamine deacetylase / 3-hydroxyacyl-[acyl-carrier-protein] dehydratase: lpxC.
Step 24: trans-Tetradec-2-enoyl-[acp] => Tetradecanoyl-[acp]. Tetradecanoyl-[acp] + NAD+ <=> trans-Tetradec-2-enoyl-[acp] + NADH + H+ (R04966, EC 1.3.1.9). Catalysed by enoyl-[acyl-carrier protein] reductase I: fabI; enoyl-[acyl-carrier protein] reductase II: NBC122_01724. Alternatively: Tetradecanoyl-[acp] + NADP+ <=> trans-Tetradec-2-enoyl-[acp] + NADPH + H+ (R04967, EC 1.3.1.10, 1.3.1.104). Catalysed by enoyl-[acyl-carrier protein] reductase I: fabI; enoyl-[acyl-carrier protein] reductase III: fabL.
Step 25: Tetradecanoyl-[acp] + Malonyl-[acyl-carrier protein] => 3-Oxohexadecanoyl-[acp]. Tetradecanoyl-[acp] + Malonyl-[acyl-carrier protein] <=> 3-Oxohexadecanoyl-[acp] + CO2 + Acyl-carrier protein (R04968, EC 2.3.1.179, 2.3.1.41). Catalysed by 3-oxoacyl-[acyl-carrier-protein] synthase I: fabB; 3-oxoacyl-[acyl-carrier-protein] synthase II: fabF.
Step 26: 3-Oxohexadecanoyl-[acp] => (3R)-3-Hydroxypalmitoyl-[acyl-carrier protein]. (3R)-3-Hydroxypalmitoyl-[acyl-carrier protein] + NADP+ <=> 3-Oxohexadecanoyl-[acp] + NADPH + H+ (R04543, EC 1.1.1.100). Catalysed by 3-oxoacyl-[acyl-carrier protein] reductase: fabG_1.
Step 27: (3R)-3-Hydroxypalmitoyl-[acyl-carrier protein] => trans-Hexadec-2-enoyl-[acp]. (3R)-3-Hydroxypalmitoyl-[acyl-carrier protein] <=> trans-Hexadec-2-enoyl-[acp] + H2O (R04544, EC 4.2.1.59). Catalysed by 3-hydroxyacyl-[acyl-carrier-protein] dehydratase: fabZ; UDP-3-O-[3-hydroxymyristoyl] N-acetylglucosamine deacetylase / 3-hydroxyacyl-[acyl-carrier-protein] dehydratase: lpxC.
Step 28: trans-Hexadec-2-enoyl-[acp] => Hexadecanoyl-[acp]. Hexadecanoyl-[acp] + NAD+ <=> trans-Hexadec-2-enoyl-[acp] + NADH + H+ (R04969, EC 1.3.1.9). Catalysed by enoyl-[acyl-carrier protein] reductase I: fabI; enoyl-[acyl-carrier protein] reductase II: NBC122_01724. Alternatively: Hexadecanoyl-[acp] + NADP+ <=> trans-Hexadec-2-enoyl-[acp] + NADPH + H+ (R04970, EC 1.3.1.10, 1.3.1.104). Catalysed by enoyl-[acyl-carrier protein] reductase I: fabI; enoyl-[acyl-carrier protein] reductase III: fabL.

[Fatty acid biosynthesis, initiation (module M00082, complete in this genome)]
Step 1: Acetyl-CoA => Malonyl-CoA. ATP + Acetyl-CoA + HCO3- <=> ADP + Orthophosphate + Malonyl-CoA (R00742, EC 6.4.1.2). Catalysed by acetyl-CoA carboxylase, biotin carboxylase subunit: accC (NBC122_01347); acetyl-CoA carboxylase carboxyl transferase subunit alpha: accA (NBC122_01361); acetyl-CoA carboxylase carboxyl transferase subunit beta: accD (NBC122_01013); acetyl-CoA carboxylase biotin carboxyl carrier protein: accB (NBC122_01346).
Step 2: Malonyl-CoA => Malonyl-[acyl-carrier protein]. Malonyl-CoA + Acyl-carrier protein <=> CoA + Malonyl-[acyl-carrier protein] (R01626, EC 2.3.1.39). Catalysed by [acyl-carrier-protein] S-malonyltransferase: fabD (NBC122_00622).
Step 3: From the substrate of step 1: Acetyl-CoA => Acetyl-[acyl-carrier protein]. Reaction R01624.
Step 4: Acetyl-[acyl-carrier protein] + Malonyl-[acyl-carrier protein] => Acetoacetyl-[acp]. Reaction R04355 (fabB, fabF), as in step 1 of module M00083.
* Alternative to steps 3-4: Acetyl-CoA + Malonyl-[acyl-carrier protein] => Acetoacetyl-[acp]. Acetyl-CoA + Malonyl-[acyl-carrier protein] <=> Acetoacetyl-[acp] + CoA + CO2 (R10707, EC 2.3.1.180). Catalysed by 3-oxoacyl-[acyl-carrier-protein] synthase III: fabH_1 (NBC122_01649), fabH_2 (NBC122_02483).

[Further reactions]
* (S)-3-Hydroxyhexadecanoyl-CoA <=> 3-Oxopalmitoyl-CoA. (S)-3-Hydroxyhexadecanoyl-CoA + NAD+ <=> 3-Oxopalmitoyl-CoA + NADH + H+ (R04737, EC 1.1.1.35). Catalysed by 3-hydroxyacyl-CoA dehydrogenase: fadN (NBC122_02220).
* 3-Oxopalmitoyl-CoA <=> Tetradecanoyl-CoA + Acetyl-CoA. Tetradecanoyl-CoA + Acetyl-CoA <=> CoA + 3-Oxopalmitoyl-CoA (R03991, EC 2.3.1.16). Catalysed by acetyl-CoA acyltransferase: fadA (NBC122_02218).
* (S)-3-Hydroxytetradecanoyl-CoA <=> 3-Oxotetradecanoyl-CoA. (S)-3-Hydroxytetradecanoyl-CoA + NAD+ <=> 3-Oxotetradecanoyl-CoA + NADH (R04739, EC 1.1.1.35). Catalysed by 3-hydroxyacyl-CoA dehydrogenase: fadN.
* 3-Oxotetradecanoyl-CoA <=> Lauroyl-CoA + Acetyl-CoA. Lauroyl-CoA + Acetyl-CoA <=> CoA + 3-Oxotetradecanoyl-CoA (R03858, EC 2.3.1.16). Catalysed by acetyl-CoA acyltransferase: fadA.
* (S)-3-Hydroxydodecanoyl-CoA <=> 3-Oxododecanoyl-CoA. (S)-3-Hydroxydodecanoyl-CoA + NAD+ <=> 3-Oxododecanoyl-CoA + NADH + H+ (R04741, EC 1.1.1.35). Catalysed by 3-hydroxyacyl-CoA dehydrogenase: fadN.
* 3-Oxododecanoyl-CoA <=> Decanoyl-CoA + Acetyl-CoA. Decanoyl-CoA + Acetyl-CoA <=> CoA + 3-Oxododecanoyl-CoA (R04742, EC 2.3.1.16). Catalysed by acetyl-CoA acyltransferase: fadA.
* (S)-Hydroxydecanoyl-CoA <=> 3-Oxodecanoyl-CoA. (S)-Hydroxydecanoyl-CoA + NAD+ <=> 3-Oxodecanoyl-CoA + NADH + H+ (R04743, EC 1.1.1.35). Catalysed by 3-hydroxyacyl-CoA dehydrogenase: fadN.
* 3-Oxodecanoyl-CoA <=> Octanoyl-CoA + Acetyl-CoA. Octanoyl-CoA + Acetyl-CoA <=> CoA + 3-Oxodecanoyl-CoA (R03778, EC 2.3.1.16). Catalysed by acetyl-CoA acyltransferase: fadA.
* (S)-3-Hydroxyoctanoyl-CoA <=> 3-Oxooctanoyl-CoA. (S)-3-Hydroxyoctanoyl-CoA + NAD+ <=> 3-Oxooctanoyl-CoA + NADH + H+ (R04745, EC 1.1.1.35). Catalysed by 3-hydroxyacyl-CoA dehydrogenase: fadN.
* 3-Oxooctanoyl-CoA <=> Hexanoyl-CoA + Acetyl-CoA. Hexanoyl-CoA + Acetyl-CoA <=> CoA + 3-Oxooctanoyl-CoA (R04747, EC 2.3.1.16). Catalysed by acetyl-CoA acyltransferase: fadA.
* (S)-Hydroxyhexanoyl-CoA <=> 3-Oxohexanoyl-CoA. (S)-Hydroxyhexanoyl-CoA + NAD+ <=> 3-Oxohexanoyl-CoA + NADH + H+ (R04748, EC 1.1.1.35). Catalysed by 3-hydroxyacyl-CoA dehydrogenase: fadN.
* 3-Oxohexanoyl-CoA <=> Butanoyl-CoA + Acetyl-CoA. Acetyl-CoA + Butanoyl-CoA <=> CoA + 3-Oxohexanoyl-CoA (R01177, EC 2.3.1.16, 2.3.1.9). Catalysed by acetyl-CoA C-acetyltransferase: phaA (NBC122_02241); acetyl-CoA acyltransferase: fadA.
* (S)-3-Hydroxybutanoyl-CoA <=> Acetoacetyl-CoA. (S)-3-Hydroxybutanoyl-CoA + NAD+ <=> Acetoacetyl-CoA + NADH + H+ (R01975, EC 1.1.1.35). Catalysed by 3-hydroxyacyl-CoA dehydrogenase: fadN.
* Acetoacetyl-CoA <=> Acetyl-CoA. 2 Acetyl-CoA <=> CoA + Acetoacetyl-CoA (R00238, EC 2.3.1.16, 2.3.1.9). Catalysed by acetyl-CoA C-acetyltransferase: phaA; acetyl-CoA acyltransferase: fadA.
* Hexadecanoic acid => Palmitoyl-CoA. ATP + Hexadecanoic acid + CoA <=> AMP + Palmitoyl-CoA + Diphosphate (R01280, EC 6.2.1.3). Catalysed by long-chain-fatty-acid---CoA ligase: NBC122_00292, NBC122_02299.
* Hexadecanoyl-[acp] => 3-Oxostearoyl-[acp]. Hexadecanoyl-[acp] + Malonyl-[acyl-carrier protein] <=> 3-Oxostearoyl-[acp] + Acyl-carrier protein + CO2 (R07762, EC 2.3.1.179, 2.3.1.41). Catalysed by 3-oxoacyl-[acyl-carrier-protein] synthase I: fabB; 3-oxoacyl-[acyl-carrier-protein] synthase II: fabF.
* 3-Oxostearoyl-[acp] => (3R)-3-Hydroxyoctadecanoyl-[acyl-carrier protein]. 3-Oxostearoyl-[acp] + NADPH + H+ <=> (3R)-3-Hydroxyoctadecanoyl-[acyl-carrier protein] + NADP+ (R07763, EC 1.1.1.100). Catalysed by 3-oxoacyl-[acyl-carrier protein] reductase: fabG_1.
* (3R)-3-Hydroxyoctadecanoyl-[acyl-carrier protein] => (2E)-Octadecenoyl-[acp]. (3R)-3-Hydroxyoctadecanoyl-[acyl-carrier protein] <=> (2E)-Octadecenoyl-[acp] + H2O (R07764, EC 2.3.1.-, 4.2.1.-). Catalysed by 3-hydroxyacyl-[acyl-carrier-protein] dehydratase: fabZ.
* (2E)-Octadecenoyl-[acp] => Octadecanoyl-[acyl-carrier protein]. (2E)-Octadecenoyl-[acp] + NADH + H+ <=> Octadecanoyl-[acyl-carrier protein] + NAD+ (R07765, EC 1.3.1.9). Catalysed by enoyl-[acyl-carrier protein] reductase I: fabI; enoyl-[acyl-carrier protein] reductase II: NBC122_01724.
* Links Octadecanoyl-[acyl-carrier protein] and Oleoyl-[acyl-carrier protein]. Octadecanoyl-[acyl-carrier protein] + 2 Reduced ferredoxin + Oxygen + 2 H+ <=> Oleoyl-[acyl-carrier protein] + 2 Oxidized ferredoxin + 2 H2O (R03370, EC 1.14.19.2). Catalysed by acyl-[acyl-carrier protein] desaturase: desA1 (NBC122_02424).
* Links Stearoyl-CoA and Oleoyl-CoA. Stearoyl-CoA + 2 Ferrocytochrome b5 + Oxygen + 2 H+ <=> Oleoyl-CoA + 2 Ferricytochrome b5 + 2 H2O (R02222, EC 1.14.19.1). Catalysed by stearoyl-CoA desaturase (Delta-9 desaturase): NBC122_01682.

[Modules complete in this genome]
* beta-Oxidation, acyl-CoA synthesis (M00086)
* Fatty acid biosynthesis, initiation (M00082)
* Fatty acid biosynthesis, elongation (M00083)
